AGORA2 Streptococcus mutans 24: Peptide metabolism
Organism: Streptococcus mutans 24
18 reactions and 3 genes.

- L-alanyl-L-aspartate + H2O ⇌ L-alanine + L-aspartate in the cytosol. Hydrolysis of L-alanyl-L-aspartate (EC 3.4.11.23), encoded by (WP_002262966.1 or SMU99_RS09025) or SMU99_RS03125.
- L-alanyl-L-glutamine + H2O ⇌ L-alanine + L-glutamine in the cytosol. Hydrolysis of L-alanyl-L-glutamine (EC 3.4.11.23), encoded by (WP_002262966.1 or SMU99_RS09025) or SMU99_RS03125.
- L-alanyl-L-glutamate + H2O ⇌ L-alanine + L-glutamate in the cytosol. Hydrolysis of L-alanyl-L-glutamate (EC 3.4.11.23), encoded by (WP_002262966.1 or SMU99_RS09025) or SMU99_RS03125.
- L-alanylglycine + H2O ⇌ L-alanine + Glycine in the cytosol. Hydrolysis of L-alanylglycine (EC 3.4.11.23), encoded by (SMU99_RS09025 or WP_002262966.1) or SMU99_RS03125.
- L-alanyl-L-histidine + H2O ⇌ L-alanine + L-histidine in the cytosol. Hydrolysis of L-alanyl-L-histidine (EC 3.4.11.23), encoded by (SMU99_RS09025 or WP_002262966.1) or SMU99_RS03125.
- L-alanyl-L-leucine + H2O ⇌ L-alanine + L-leucine in the cytosol. Hydrolysis of L-alanyl-L-leucine (EC 3.4.11.23), encoded by (SMU99_RS09025 or WP_002262966.1) or SMU99_RS03125.
- L-alanyl-L-threonine + H2O ⇌ L-alanine + L-threonine in the cytosol. Hydrolysis of L-alanyl-L-threonine (EC 3.4.11.23), encoded by (WP_002262966.1 or SMU99_RS09025) or SMU99_RS03125.
- H2O + L-methionyl-L-alanine ⇌ L-alanine + L-methionine in the cytosol. Hydrolysis of L-methionyl-L-alanine (EC 3.4.11.23), encoded by (SMU99_RS09025 or WP_002262966.1) or SMU99_RS03125.
- Glycyl-L-methionine + H2O ⇌ Glycine + L-methionine in the cytosol. Hydrolysis of Glycyl-L-methionine (EC 3.4.11.23), encoded by (SMU99_RS09025 or WP_002262966.1) or SMU99_RS03125.
- Glycyl-L-asparagine + H2O ⇌ L-asparagine + Glycine in the cytosol. Hydrolysis of Glycyl-L-asparagine (EC 3.4.11.23), encoded by (WP_002262966.1 or SMU99_RS09025) or SMU99_RS03125.
- Glycyl-L-aspartate + H2O ⇌ L-aspartate + Glycine in the cytosol. Hydrolysis of Glycyl-L-aspartate (EC 3.4.11.23), encoded by (SMU99_RS09025 or WP_002262966.1) or SMU99_RS03125.
- Glycyl-L-glutamine + H2O ⇌ L-glutamine + Glycine in the cytosol. Hydrolysis of Glycyl-L-glutamine (EC 3.4.11.23), encoded by (SMU99_RS09025 or WP_002262966.1) or SMU99_RS03125.
- Glycyl-L-glutamate + H2O ⇌ L-glutamate + Glycine in the cytosol. Hydrolysis of Glycyl-L-glutamate (EC 3.4.11.23), encoded by (SMU99_RS09025 or WP_002262966.1) or SMU99_RS03125.
- Glycylleucine + H2O ⇌ Glycine + L-leucine in the cytosol. Hydrolysis of Glycylleucine (EC 3.4.11.2), encoded by (WP_002262966.1 or SMU99_RS09025) or SMU99_RS03125.
- Glycylphenylalanine + H2O ⇌ Glycine + L-phenylalanine in the cytosol. Hydrolysis of Glycylphenylalanine (EC 3.4.11.2), encoded by (SMU99_RS09025 or WP_002262966.1) or SMU99_RS03125.
- Glycylproline + H2O ⇌ Glycine + L-proline in the cytosol. Hydrolysis of Prolylglycine (EC 3.4.13.18), encoded by (SMU99_RS09025 or WP_002262966.1) or SMU99_RS03125.
- Glycyl-L-tyrosine + H2O ⇌ Glycine + L-tyrosine in the cytosol. Hydrolysis of Glycyl-L-tyrosine (EC 3.4.11.23), encoded by (SMU99_RS09025 or WP_002262966.1) or SMU99_RS03125.
- Gly-Cys + H2O → L-cysteine + Glycine in the cytosol. Gly-Cys aminopeptidase, encoded by (SMU99_RS09025 or WP_002262966.1) or SMU99_RS03125.

Genes: WP_002262966.1, SMU99_RS09025, SMU99_RS03125